Cardiolipin Biosynthesis CL(16:0/16:0/22:6(4Z,7Z,10Z,13Z,16Z,19Z)/18:1(9Z)) (SMP0092519, PW093540)

Organism: Rattus norvegicus
Category: Metabolic

Summary
Cardiolipin (CL) is an important component of the inner mitochondrial membrane where it constitutes about 20% of the total lipid composition. It is essential for the optimal function of numerous enzymes that are involved in mitochondrial energy metabolism (Wikipedia). Cardiolipin biosynthesis occurs mainly in the mitochondria, but there also exists an alternative synthesis route for CDP-diacylglycerol that takes place in the endoplasmic reticulum. This second route may supplement this pathway. All membrane-localized enzymes are coloured dark green in the image. First, dihydroxyacetone phosphate (or glycerone phosphate) from glycolysis is used by the cytosolic enzyme glycerol-3-phosphate dehydrogenase [NAD(+)] to synthesize sn-glycerol 3-phosphate. Second, the mitochondrial outer membrane enzyme glycerol-3-phosphate acyltransferase esterifies an acyl-group to the sn-1 position of sn-glycerol 3-phosphate to form 1-acyl-sn-glycerol 3-phosphate (lysophosphatidic acid or LPA). Third, the enzyme 1-acyl-sn-glycerol-3-phosphate acyltransferase converts LPA into phosphatidic acid (PA or 1,2-diacyl-sn-glycerol 3-phosphate) by esterifying an acyl-group to the sn-2 position of the glycerol backbone. PA is then transferred to the inner mitochondrial membrane to continue cardiolipin synthesis. Fourth, magnesium-dependent phosphatidate cytidylyltransferase catalyzes the conversion of PA into CDP-diacylglycerol. Fifth, CDP-diacylglycerol--glycerol-3-phosphate 3-phosphatidyltransferase synthesizes phosphatidylglycerophosphate (PGP). Sixth, phosphatidylglycerophosphatase and protein-tyrosine phosphatase dephosphorylates PGP to form phosphatidylglycerol (PG). Last, cardiolipin synthase catalyzes the synthesis of cardiolipin by transferring a phosphatidyl group from a second CDP-diacylglycerol to PG. It requires a divalent metal cation cofactor.

Steps
1. NADH + Dihydroxyacetone phosphate + Hydrogen Ion => NAD + Glycerol 3-phosphate; catalysed by Glycerol-3-phosphate dehydrogenase [NAD(+)], cytoplasmic (Gpd1l)
2. Palmityl-CoA + Glycerol 3-phosphate => Coenzyme A + LPA(16:0/0:0); catalysed by Glycerol-3-phosphate acyltransferase 2, mitochondrial (Gpat2)
3. Palmityl-CoA + LPA(16:0/0:0) => Coenzyme A + PA(16:0/16:0); catalysed by 1-acylglycerol-3-phosphate O-acyltransferase 1
4. Transport: PA(16:0/16:0) [Mitochondrial Outer Membrane] => PA(16:0/16:0) [Mitochondrial Inner Membrane]
5. Cytidine triphosphate + PA(16:0/16:0) => Pyrophosphate + CDP-DG(16:0/16:0); catalysed by Phosphatidate cytidylyltransferase (Cds2); EC 2.7.7.41
6. Glycerol 3-phosphate + CDP-DG(16:0/16:0) => Cytidine monophosphate + PGP(16:0/16:0); catalysed by CDP-diacylglycerol--glycerol-3-phosphate 3-phosphatidyltransferase (Pgs1); EC 2.7.8.5
7. Water + PGP(16:0/16:0) => PG(16:0/16:0) + Phosphate; catalysed by Phosphatidylglycerophosphatase and protein-tyrosine phosphatase 1 (Ptpmt1)
8. CDP-DG(22:6(4Z,7Z,10Z,13Z,16Z,19Z)/18:1(9Z)) + PG(16:0/16:0) => Cytidine monophosphate + CL(16:0/16:0/22:6(4Z,7Z,10Z,13Z,16Z,19Z)/18:1(9Z)); catalysed by Cardiolipin synthase (CMP-forming) (Crls1)

Linked pathways
Glycolysis via Dihydroxyacetone phosphate

Proteins
Phosphatidate cytidylyltransferase (Cds2, G3V8W2); Phosphatidylglycerophosphatase and protein-tyrosine phosphatase 1 (Ptpmt1, G3V7B6); CDP-diacylglycerol--glycerol-3-phosphate 3-phosphatidyltransferase (Pgs1, D4A5W8); Cardiolipin synthase (CMP-forming) (Crls1, Q5U2V5); Glycerol-3-phosphate dehydrogenase [NAD(+)] (Gpd1l, D3ZAP9); Glycerol-3-phosphate acyltransferase 2, mitochondrial (Gpat2, D3ZI76); 1-acylglycerol-3-phosphate O-acyltransferase 1

Metabolites
CDP-DG(16:0/16:0); CDP-DG(22:6(4Z,7Z,10Z,13Z,16Z,19Z)/18:1(9Z)); CL(16:0/16:0/22:6(4Z,7Z,10Z,13Z,16Z,19Z)/18:1(9Z)); Coenzyme A; Cytidine monophosphate; Cytidine triphosphate; Dihydroxyacetone phosphate; Glycerol 3-phosphate; Hydrogen Ion; LPA(16:0/0:0); NAD; NADH; PA(16:0/16:0); PG(16:0/16:0); PGP(16:0/16:0); Palmityl-CoA; Phosphate; Pyrophosphate; Water